Lipopolysaccharide biosynthesis in Escherichia coli KTE61
Subsystem of AGORA2 Escherichia coli KTE61, a genome-scale metabolic model of Escherichia coli KTE61, version 2.01. It holds 31 reactions and 32 genes.

- hydrogenphosphate + Sucrose <=> D-Fructose + D-Glucose 1-phosphate in the cytosol. Glucosyltransferase IV, reversible (EC 2.4.1.-), encoded by WP_000810495.1.
- D-Arabinose 5-phosphate + Water + Phosphoenolpyruvate <=> 3-Deoxy-D-manno-octulosonate 8-phosphate + hydrogenphosphate in the cytosol. 3-deoxy-D-manno-octulosonic-acid 8-phosphate synthease, reversible (EC 2.5.1.55), encoded by A1SU_RS16330.
- Water + 3-Deoxy-D-manno-octulosonate 8-phosphate => 3-Deoxy-D-manno-2-octulosonate + hydrogenphosphate in the cytosol. 3-deoxy-manno-octulosonate-8-phosphatase (EC 3.1.3.45), encoded by A1SU_RS05690.
- CTP + 3-Deoxy-D-manno-2-octulosonate => CMP-3-deoxy-D-manno-octulosonate + Diphosphate in the cytosol. 3-deoxy-manno-octulosonate cytidylyltransferase (EC 2.7.7.38), encoded by (A1SU_RS17660 or WP_000011603.1) or (A1SU_RS15215 or A1SU_RS21395 or WP_000922446.1).
- CMP-3-deoxy-D-manno-octulosonate + KDO-lipid IV(A) <=> CMP + proton + KDO(2)-lipid IV(A) in the cytosol. 3-deoxy-D-manno-octulosonic acid transferase (EC 2.4.99.13), no gene assigned.
- Dodecanoyl-ACP (n-C12:0ACP) + KDO(2)-lipid IV(A) => acyl carrier protein + KDO(2)-lipid IV(A) with laurate in the cytosol. Endotoxin Synthesis (lauroyl transferase) (EC 2.3.1.-), encoded by A1SU_RS10195 or A1SU_RS17010 or A1SU_RS12905 or A1SU_RS07655.
- KDO(2)-lipid IV(A) with laurate + Myristoyl-ACP (n-C14:0ACP) => acyl carrier protein + KDO(2)-lipid (A) in the cytosol. Endotoxin Synthesis (myristoyl transferase) (EC 2.3.1.-), no gene assigned.
- ADP-L-glycero-D-manno-heptose + KDO(2)-lipid (A) => ADP + proton + heptosyl-kdo2-lipidA in the cytosol. heptosyltransferase I (LPS core synthesis) (EC 2.4.1.-), encoded by A1SU_RS03630.
- ADP-L-glycero-D-manno-heptose + heptosyl-kdo2-lipidA => ADP + proton + heptosyl-heptosyl-kdo2-lipidA in the cytosol. heptosyltransferase II (LPS core synthesis) (EC 2.4.1.-), encoded by A1SU_RS03635.
- ATP + heptosyl-heptosyl-kdo2-lipidA => ADP + proton + phospho-heptosyl-heptosyl-kdo2-lipidA in the cytosol. LPS heptose kinase I (LPS core synthesis) (EC 2.7.1.166), encoded by A1SU_RS03585.
- ADP-L-glycero-D-manno-heptose + phospho-heptosyl-heptosyl-kdo2-lipidA => ADP + proton + heptosyl-phospho-heptosyl-heptosyl-kdo2-lipidA in the cytosol. heptosyltransferase III (LPS core synthesis) (EC 2.4.1.-), encoded by A1SU_RS03575.
- ATP + heptosyl-phospho-heptosyl-heptosyl-kdo2-lipidA => ADP + proton + phospho-heptosyl-phospho-heptosyl-heptosyl-kdo2-lipidA in the cytosol. LPS heptose kinase II (LPS core synthesis) (EC 2.7.1.167), encoded by A1SU_RS03610.
- CMP-3-deoxy-D-manno-octulosonate + phospho-heptosyl-phospho-heptosyl-heptosyl-kdo2-lipidA => CMP + proton + kdo-phospho-heptosyl-phospho-heptosyl-heptosyl-kdo2-lipidA in the cytosol. 3-deoxy-D-manno-octulosonic acid transferase III (LPS core biosynthesis) (EC 2.4.99.12), encoded by A1SU_RS03615.
- dTDP-L-rhamnose + kdo-phospho-heptosyl-phospho-heptosyl-heptosyl-kdo2-lipidA => dTDP + proton + inner core oligosaccharide lipid A (E coli) in the cytosol. rhamnosyltransferase I (LPS core biosynthesis) (EC 2.4.1.-), no gene assigned.
- inner core oligosaccharide lipid A (E coli) + UDPglucose => glucosyl-inner core oligosaccharide lipid A + proton + UDP in the cytosol. glucosyltransferase I (LPS core synthesis) (EC 2.4.1.-), encoded by A1SU_RS03580.
- glucosyl-inner core oligosaccharide lipid A + UDPglucose => galactosyl-glucosyl-inner core oligosaccharide lipid A + proton + UDP in the cytosol. galactosyltransferase I (LPS core synthesis) (EC 2.4.1.-), encoded by A1SU_RS03595.
- galactosyl-glucosyl-inner core oligosaccharide lipid A + UDPglucose => glucosyl-galactosyl-glucosyl-inner core oligosaccharide lipid A + proton + UDP in the cytosol. glucosyltransferase II (LPS core synthesis) (EC 2.4.1.-), encoded by A1SU_RS03590.
- glucosyl-galactosyl-glucosyl-inner core oligosaccharide lipid A + UDPglucose => glucosyl-glucosyl-galactosyl-glucosyl-inner core oligosaccharide lipid A + proton + UDP in the cytosol. glucosyltransferase III (LPS core synthesis) (EC 2.4.1.-), no gene assigned.
- ADP-L-glycero-D-manno-heptose + glucosyl-glucosyl-galactosyl-glucosyl-inner core oligosaccharide lipid A => ADP + core oligosaccharide lipid A + proton in the cytosol. heptosyltransferase IV (LPS core synthesis) (EC 2.4.1.56), encoded by A1SU_RS03620.
- CMP-3-deoxy-D-manno-octulosonate + 2,3,23-Tetrakis(beta-hydroxymyristoyl)-D-glucosaminyl-1,6-beta-D-glucosamine 1,4-bisphosphate => CMP + proton + KDO-lipid IV(A) in the cytosol. 3-deoxy-D-manno-octulosonic acid transferase (EC 2.4.99.12), no gene assigned.
- Sedoheptulose 7-phosphate <=> D-Glycero-D-manno-heptose 7-phosphate in the cytosol. sedoheptulose 7-phosphate isomerase (reversible) (EC 5.3.1.-), no gene assigned.
- ATP + D-Glycero-D-manno-heptose 7-phosphate => ADP + D-Glycero-D-manno-heptose 1,7-bisphosphate + proton in the cytosol. D-glycero-D-manno-heptose 7-phosphate kinase (EC 2.7.1.167, 2.7.7.70), no gene assigned.
- D-Glycero-D-manno-heptose 1,7-bisphosphate + Water => D-Glycero-D-manno-heptose 1-phosphate + hydrogenphosphate in the cytosol. D-glycero-D-manno-heptose 1,7-bisphosphate phosphatase (EC 3.1.3.82, 3.1.3.83), encoded by A1SU_RS21265.
- ATP + D-Glycero-D-manno-heptose 1-phosphate + proton => ADP-D-glycero-D-manno-heptose + Diphosphate in the cytosol. D-glycero-D-manno-hepose 1-phosphate adenyltransferase (EC 2.7.1.167, 2.7.7.70), no gene assigned.
- ADP-D-glycero-D-manno-heptose => ADP-L-glycero-D-manno-heptose in the cytosol. ADP-D-glycero-D-manno-heptose epimerase (EC 5.1.3.20), encoded by A1SU_RS03640.
- dTDP-4-dehydro-6-deoxy-L-mannose(2-) + proton + Nicotinamide adenine dinucleotide phosphate - reduced <=> dTDP-L-rhamnose + Nicotinamide adenine dinucleotide phosphate in the cytosol. dTDP-4-dehydrorhamnose reductase, reversible (EC 1.1.1.133), no gene assigned.
- Water + UDP-3-O-(3-hydroxytetradecanoyl)-N-acetylglucosamine => Acetate + UDP-3-O-(3-hydroxytetradecanoyl)-D-glucosamine in the cytosol. UDP-3-O-acetylglucosamine deacetylase (EC 3.5.1.108), encoded by A1SU_RS21775 or WP_000595482.1.
- (R)-3-Hydroxytetradecanoyl-[acyl-carrier protein] + UDP-3-O-(3-hydroxytetradecanoyl)-D-glucosamine => acyl carrier protein + proton + UDP-2,3-bis(3-hydroxytetradecanoyl)glucosamine in the cytosol. UDP-3-O-(3-hydroxymyristoyl)glucosamine acyltransferase (EC 2.3.1.191), encoded by A1SU_RS21375.
- 2,3-Bis(3-hydroxytetradecanoyl)-beta-D-glucosaminyl 1-phosphate + UDP-2,3-bis(3-hydroxytetradecanoyl)glucosamine => proton + Lipid A Disaccharide + UDP in the cytosol. Lipid A disaccaride synthase (EC 2.4.1.182), encoded by WP_001471923.1 or A1SU_RS21360.
- ATP + Lipid A Disaccharide => ADP + proton + 2,3,23-Tetrakis(beta-hydroxymyristoyl)-D-glucosaminyl-1,6-beta-D-glucosamine 1,4-bisphosphate in the cytosol. Tetraacyldisaccharide 4kinase (EC 2.7.1.130), encoded by WP_000570539.1 or A1SU_RS17675.
- Water + UDP-2,3-bis(3-hydroxytetradecanoyl)glucosamine => 2 proton + 2,3-Bis(3-hydroxytetradecanoyl)-beta-D-glucosaminyl 1-phosphate + UMP in the cytosol. UDP-sugar hydrolase (EC 3.6.1.45), encoded by A1SU_RS19630.